Folate transport and metabolism - Agrobacterium sp. 13-2099-1-2
KEGG pathway agrz04981
Organism: Agrobacterium sp. 13-2099-1-2 (Prokaryotes > Bacteria > Alphaproteobacteria > Agrobacterium)
Projected from a reference pathway through KEGG orthologs, so not all of it need apply to this organism.
Class: Organismal Systems > Digestive system

[Genes]
* A6U84_17320: 5-formyltetrahydrofolate cyclo-ligase [K01934; EC 6.3.3.2]
* A6U84_04045: serine hydroxymethyltransferase [K00600; EC 2.1.2.1]
* A6U84_08050: thymidylate synthase [K00560; EC 2.1.1.45]
* metH (A6U84_08570): (GenBank) methionine synthase [K00548; EC 2.1.1.13]
